Sulfur metabolism in Blautia sp. N6H1-15 (metagenomic species pangenome msp_0268)
Subsystem of Gut microbiome atlas model msp_0268, a genome-scale metabolic model of Blautia sp. N6H1-15 (metagenomic species pangenome msp_0268). It holds 4 reactions.
The model file names no subsystems; reactions are grouped by the subsystem or pathway that their identifiers have in BiGG, VMH, KEGG or MetaCyc, so a group may be only a fragment of its pathway.

1. 3'-Phospho-5'-adenylyl sulfate 3'(2')-phosphohydrolase (rxn00360), EC 3.1.3.7
   H2O + 3-phosphoadenylylsulfate => Phosphate + H+ + APS  (cytosol)

2. AMP,sulfite:(FAD) oxidoreductase (rxn11934), EC 1.8.99.2
   APS + FADH2 => FAD + AMP + Sulfite  (cytosol)

3. Sulfite:oxygen oxidoreductase (rxn00383), EC 1.8.3.1
   H2O + O2 + Sulfite => H2O2 + Sulfate + H+  (cytosol)

4. Sulfur:oxygen oxidoreductase (rxn00565), EC 1.13.11.18
   H2O + O2 + S => H+ + Sulfite  (cytosol)